felinine and 3-methyl-3-sulfanylbutan-1-ol biosynthesis in an organism or community that the file does not name
Subsystem of Mada85 (Talon-Jost/SynCom), a genome-scale metabolic model of an organism or community that the file does not name. It holds 8 reactions and 5 genes.

1. glutathione gamma-glutamylaminopeptidase (rxn00350_c0), EC 3.4.19.13
   H2O + GSH => L-Glutamate + Cys-Gly  (cytosol)
   Genes: gnl_DSMZ_unitig_0_quiver_consensus_2064800_2063256

2. L-Cysteine hydrogen-sulfide-lyase (deaminating; pyruvate-forming) (rxn00566_c0), EC 4.4.1.1, 4.2.1.15
   H2O + L-Cysteine => H+ + Pyruvate + NH3 + H2S  (cytosol)
   Genes: gnl_DSMZ_unitig_0_quiver_consensus_1164917_1166221 or gnl_DSMZ_unitig_0_quiver_consensus_1931995_1930985 or gnl_DSMZ_unitig_0_quiver_consensus_2573318_2572194 or gnl_DSMZ_unitig_0_quiver_consensus_966678_965632

3. L-Cystine L-Cysteine-lyase (deaminating) (rxn01735_c0), EC 4.4.1.1, 4.2.1.15
   H2O + L-Cystine <=> Pyruvate + NH3 + Thiocysteine  (cytosol)
   Genes: gnl_DSMZ_unitig_0_quiver_consensus_1164917_1166221 or gnl_DSMZ_unitig_0_quiver_consensus_1931995_1930985 or gnl_DSMZ_unitig_0_quiver_consensus_2573318_2572194 or gnl_DSMZ_unitig_0_quiver_consensus_966678_965632

4. Cystathionine L-homocysteine-lyase (deaminating) (rxn00950_c0), EC 4.4.1.13, 4.4.1.6, 4.4.1.8
   H2O + Cystathionine => Pyruvate + NH3 + Homocysteine  (cytosol)
   Genes: gnl_DSMZ_unitig_0_quiver_consensus_1164917_1166221 or gnl_DSMZ_unitig_0_quiver_consensus_1931995_1930985 or gnl_DSMZ_unitig_0_quiver_consensus_2573318_2572194 or gnl_DSMZ_unitig_0_quiver_consensus_966678_965632

5. Selenocystathionine L-homocysteine-lyase (deaminating) (rxn03379_c0), EC 4.4.1.13, 4.4.1.6, 4.4.1.8
   H2O + Selenocystathionine => Pyruvate + NH3 + Selenohomocysteine  (cytosol)
   Genes: gnl_DSMZ_unitig_0_quiver_consensus_1164917_1166221 or gnl_DSMZ_unitig_0_quiver_consensus_1931995_1930985 or gnl_DSMZ_unitig_0_quiver_consensus_2573318_2572194 or gnl_DSMZ_unitig_0_quiver_consensus_966678_965632

6. S-Alkyl-L-cysteine alkylthiol-lyase (deaminating) (rxn06282_c0), EC 4.4.1.13, 4.4.1.6, 4.4.1.8
   H2O + H+ + S-Alkyl-L-cysteine => Pyruvate + NH3 + Alkyl thiol  (cytosol)
   Genes: gnl_DSMZ_unitig_0_quiver_consensus_1164917_1166221 or gnl_DSMZ_unitig_0_quiver_consensus_1931995_1930985 or gnl_DSMZ_unitig_0_quiver_consensus_2573318_2572194 or gnl_DSMZ_unitig_0_quiver_consensus_966678_965632

7. RS-CH2-CH(NH3+)COO- thiol-lyase (deaminating) (rxn06404_c0), EC 4.4.1.13, 4.4.1.6, 4.4.1.8
   H2O + H+ + S-Aryl-L-cysteine => Pyruvate + NH3 + RSH  (cytosol)
   Genes: gnl_DSMZ_unitig_0_quiver_consensus_1164917_1166221 or gnl_DSMZ_unitig_0_quiver_consensus_1931995_1930985 or gnl_DSMZ_unitig_0_quiver_consensus_2573318_2572194 or gnl_DSMZ_unitig_0_quiver_consensus_966678_965632

8. L-cystathionine L-homocysteine-lyase (deaminating; pyruvate-forming) (rxn15166_c0), EC 4.4.1.13, 4.4.1.6, 4.4.1.8
   H2O + (2R)-2-azaniumyl-4-{[(2R)-2-azaniumyl-2-carboxylatoethyl]sulfanyl}butanoate => Pyruvate + NH3 + Homocysteine  (cytosol)
   Genes: gnl_DSMZ_unitig_0_quiver_consensus_1164917_1166221 or gnl_DSMZ_unitig_0_quiver_consensus_1931995_1930985 or gnl_DSMZ_unitig_0_quiver_consensus_2573318_2572194 or gnl_DSMZ_unitig_0_quiver_consensus_966678_965632